Biosynthesis of amino acids - Psittacula echo (Mauritius parakeet)
KEGG pathway pech01230
Organism: Psittacula echo (Mauritius parakeet) (Eukaryotes > Animals > Birds > Psittaciformes)
The steps and any description are KEGG's general ones. This genome's genes are matched to them by orthology.
Only part of this genome's gene assignments is listed here.
Class: Pathway map

Glycolysis, core module involving three-carbon compounds (module M00002, partly present)
1. Glycerone phosphate <=> D-Glyceraldehyde 3-phosphate. D-Glyceraldehyde 3-phosphate <=> Glycerone phosphate (R01015, EC 5.3.1.1). Catalysed by triosephosphate isomerase (TIM): TPI1 (308218552).
2. D-Glyceraldehyde 3-phosphate <=> 3-Phospho-D-glyceroyl phosphate. Reaction R01061 or R01063.
3. 3-Phospho-D-glyceroyl phosphate <=> 3-Phospho-D-glycerate. Reaction R01512.
4. 3-Phospho-D-glycerate <=> 2-Phospho-D-glycerate. 2-Phospho-D-glycerate <=> 3-Phospho-D-glycerate (R01518, EC 5.4.2.11). Catalysed by 2,3-bisphosphoglycerate-dependent phosphoglycerate mutase: PGAM1 (308222658).
5. 2-Phospho-D-glycerate <=> Phosphoenolpyruvate. 2-Phospho-D-glycerate <=> Phosphoenolpyruvate + H2O (R00658, EC 4.2.1.11). Catalysed by enolase 4: ENO4 (308222772).
6. Phosphoenolpyruvate => Pyruvate. ATP + Pyruvate <=> ADP + Phosphoenolpyruvate (R00200, EC 2.7.1.40). Catalysed by pyruvate kinase: PKM (308225564).

Further reactions
- L-Citrulline + L-Aspartate => N-(L-Arginino)succinate. ATP + L-Citrulline + L-Aspartate <=> AMP + Diphosphate + N-(L-Arginino)succinate (R01954, EC 6.3.4.5). Catalysed by argininosuccinate synthase: ASS1 (308227803).
- L-Threonine => 2-Oxobutanoate. L-Threonine <=> 2-Oxobutanoate + Ammonia (R00996, EC 4.3.1.19). Catalysed by threonine dehydratase: LOC308223356 (308223356).
- L-Methionine => S-Adenosyl-L-methionine. Orthophosphate + Diphosphate + S-Adenosyl-L-methionine <=> ATP + L-Methionine + H2O (R00177, EC 2.5.1.6). Catalysed by S-adenosylmethionine synthetase: MAT1A (308223262), MAT2B (308226070), MAT2A (308230164).
- O-Phospho-L-serine => L-Serine. O-Phospho-L-serine + H2O <=> L-Serine + Orthophosphate (R00582, EC 3.1.3.3). Catalysed by phosphoserine phosphatase: PSPH (308227490).
- Citrate <=> Isocitrate (R01324, EC 4.2.1.3). Catalysed by aconitate hydratase: ACO2 (308227988), ACO1 (308232153).
- Pyruvate => Oxaloacetate. ATP + Pyruvate + HCO3- <=> ADP + Orthophosphate + Oxaloacetate (R00344, EC 6.4.1.1). Catalysed by pyruvate carboxylase: PC (308230812).
- L-Serine => Pyruvate. L-Serine <=> Pyruvate + Ammonia (R00220, EC 4.3.1.19). Catalysed by threonine dehydratase: LOC308223356.
